One subsystem of 1951976.0 (lanl/friendlyNets), a genome-scale metabolic model of Lachnospiraceae bacterium UBA1683: 9 reactions and 7 genes.
The model file names no subsystems; reactions are grouped by the subsystem or pathway that their identifiers have in BiGG, VMH, KEGG or MetaCyc, so a group may be only a fragment of its pathway.

1. ATP:4-amino-5-hydroxymethyl-2-methylpyrimidine 5-phosphotransferase, EC 2.7.1.49
   Toxopyrimidine + ATP -> 4-Amino-5-phosphomethyl-2-methylpyrimidine + ADP + H+  (cytosol)
   Genes: MCX4270488.1

2. ATP:4-amino-2-methyl-5-phosphomethylpyrimidine phosphotransferase, EC 2.7.4.7
   ATP + H+ + 4-Amino-5-phosphomethyl-2-methylpyrimidine -> ADP + 4-Amino-2-methyl-5-diphosphomethylpyrimidine  (cytosol)
   Genes: MCX4270488.1

3. 2-methyl-4-amino-5-hydroxymethylpyrimidine-diphosphate:4-methyl-5-(2-phosphoethyl)-thiazole 2-methyl-4-aminopyridine-5-methenyltransferase, EC 2.5.1.3
   4-Methyl-5--2-phosphoethyl-thiazole + 4-Amino-2-methyl-5-diphosphomethylpyrimidine -> Thiamine phosphate + PPi  (cytosol)
   Genes: MCX4270487.1

4. ATP:thiamin-phosphate phosphotransferase, EC 2.7.4.16
   ATP + H+ + Thiamine phosphate -> ADP + TPP  (cytosol)
   Genes: MCX4267930.1

5. thiamine-phosphate diphosphorylase, EC 2.5.1.3
   2-(2-Carboxy-4-methylthiazol-5-yl)ethyl phosphate + 2 H+ + 4-Amino-2-methyl-5-diphosphomethylpyrimidine -> CO2 + PPi + Thiamine phosphate  (cytosol)
   Genes: MCX4270487.1

6. thiC (gene name), EC 4.1.99.17
   S-Adenosyl-L-methionine + AIR <-> CO + 5'-Deoxyadenosine + Formate + L-Methionine + H+ + 4-Amino-5-phosphomethyl-2-methylpyrimidine  (cytosol)
   Genes: MCX4270489.1

7. ATP:thiamine diphosphotransferase, EC 2.7.6.2
   ATP + Thiamin -> TPP + AMP + H+  (cytosol)
   Genes: MCX4269106.1

8. 1-Deoxy-D-xylulose-5-phosphate pyruvate-lyase (carboxylating), EC 2.2.1.7
   Pyruvate + H+ + Glyceraldehyde3-phosphate -> CO2 + 1-deoxy-D-xylulose5-phosphate  (cytosol)
   Genes: MCX4269189.1

9. ATP:4-methyl-5-(2-hydroxyethyl)-thiazole 2-phosphotransferase, EC 2.7.1.50
   4-Methyl-5--2-hydroxyethyl-thiazole + ATP -> ADP + H+ + 4-Methyl-5--2-phosphoethyl-thiazole  (cytosol)
   Genes: MCX4270486.1

Subsystem: Thiamine metabolism